crotonate fermentation (to acetate and cyclohexane carboxylate) in Pseudomonas putida KT2440
Subsystem of RA7 (SystemsBioinformatics/pub-data), a genome-scale metabolic model of Pseudomonas putida KT2440. It holds 3 reactions and 5 genes.

- NAD+ + (S)-3-hydroxybutanoyl-CoA <=> acetoacetyl-CoA + NADH + H+ in the system. (S)-3-hydroxybutyryl-CoA dehydrogenase;hydroxybutyryl-coA dehydrogenase;(S)-3-hydroxybutanoyl-CoA dehydrogeanse (EC 1.1.1.35), encoded by PP_3755.
- 2 acetyl-CoA <=> acetoacetyl-CoA + CoA in the system. acetyl-CoA acetyltransferase;acetyl-CoA C-acetyltransferase;acetoacetyl-CoA beta-ketothiolase;acetoacetyl-CoA thiolase (EC 2.3.1.9), encoded by PP_2215 or PP_3754 or PP_4636.
- (S)-3-hydroxybutanoyl-CoA <=> crotonyl-CoA + H2O in the system. (S)-3-hydroxybutanoyl-CoA hydro-lyase (crotonoyl-CoA-forming);3-hydroxybutyryl-CoA dehydratase;crotonase;(S)-3-hydroxybutanoyl-CoA hydratase;crotonyl-CoA hydratase (EC 4.2.1.150), encoded by PP_3732.